One subsystem of C_beijerinckii_13821 (DriesClose/Validation-PaRMMoSaHN), a genome-scale metabolic model of an organism or community that the file does not name: 3 reactions and 7 genes.

1. dTTP:alpha-D-glucose-1-phosphate thymidylyltransferase, EC 2.7.7.24
   Glucose-1-phosphate + TTP ⇌ PPi + dTDPglucose  (cytosol)
   Genes: EGBHEG_04220 or EGBHEG_07315

2. dTDPglucose 4,6-hydro-lyase, EC 4.2.1.46
   dTDPglucose → H2O + dTDP-4-oxo-6-deoxy-D-glucose  (cytosol)
   Genes: EGBHEG_04205 or EGBHEG_07325

3. dTDP-4-amino-4,6-dideoxy-D-galactose:2-oxoglutarate aminotransferase, EC 2.6.1.33
   2-Oxoglutarate + dTDP-4-amino-4,6-dideoxy-D-galactose ⇌ L-Glutamate + dTDP-4-oxo-6-deoxy-D-glucose  (cytosol)
   Genes: EGBHEG_02275 or EGBHEG_04225 or EGBHEG_06695

Subsystem: dTDP-N-acetylthomosamine biosynthesis